One subsystem of AGORA2 Bacillus thuringiensis serovar berliner ATCC 10792, a genome-scale metabolic model of Bacillus thuringiensis serovar berliner ATCC 10792, version 2.01: 11 reactions and 8 genes.

- ATP + Cobinamide + H+ <=> Adenosyl cobinamide + triphosphate(5-) in the cytosol. Cobinamide adenyltransferase (EC 2.5.1.17), no gene assigned.
- Adenosyl cobinamide + ATP => Adenosyl cobinamide phosphate + ADP + H+ in the cytosol. Adenosyl cobinamide kinase (EC 2.7.1.156), no gene assigned.
- Adenosyl cobinamide phosphate + GTP + H+ => Adenosine-GDP-cobinamide + Diphosphate in the cytosol. Adenosyl cobinamide phosphate guanyltransferase (EC 2.7.1.156), no gene assigned.
- Adenosine-GDP-cobinamide + N1-(alpha-D-ribosyl)-5,6-dimethylbenzimidazole => Adenosylcobalamin + GMP + H+ in the cytosol. Adenosylcobalamin 5-phosphate synthase (EC 3.1.3.73), no gene assigned.
- 2 S-Adenosyl-L-methionine + Coproporphyrinogen III => 2 CO2 + 2 5-Deoxyadenosine + 2 L-methionine + Protoporphyrinogen IX in the cytosol. Oxygen Independent coproporphyrinogen-III oxidase (EC 1.3.99.22), encoded by BTHUR0008_RS04270.
- ATP + Cob(I)yrinate a,c diamide + H+ => Adenosyl cobyrinate diamide + triphosphate(5-) in the cytosol. cob(I)yrinic acid a,c-diamide adenosyltransferase (EC 2.5.1.17), encoded by 527031.3.3123_31.peg.
- N1-(5-Phospho-alpha-D-ribosyl)-5,6-dimethylbenzimidazole + H2O => phosphate + N1-(alpha-D-ribosyl)-5,6-dimethylbenzimidazole in the cytosol. alpha-ribazole 5-phosphate phosphatase (EC 3.1.3.-), no gene assigned.
- S-Adenosyl-L-methionine + Uroporphyrinogen III <=> S-Adenosyl-L-homocysteine + H+ + Precorrin 1 in the cytosol. S adenosyl L methionine uroporphyrinogen III C methyltransferase, encoded by BTHUR0008_RS09895 or cobA [BTHUR0008_RS06705].
- S-Adenosyl-L-methionine + Precorrin 1 <=> S-Adenosyl-L-homocysteine + dihydrosirohydrochlorin in the cytosol. S adenosyl L methionine precorrin 1 C methyltransferase, encoded by BTHUR0008_RS09895 or cobA [BTHUR0008_RS06705].
- dihydrosirohydrochlorin + NAD+ => H+ + NADH + sirohydrochlorin in the cytosol. sirohydrochlorin dehydrogenase (NAD) (EC 1.3.1.76, 2.1.1.107), encoded by 527031.3.3072_2.peg or 527031.3.3074_1.peg or 527031.3.3749_1.peg or 527031.3.3751_2.peg.
- Fe2+ + sirohydrochlorin => 3 H+ + Siroheme in the cytosol. sirohydrochlorin ferrochelatase (EC 2.1.1.107, 1.3.1.76, 4.99.1.4), no gene assigned.

Genes: BTHUR0008_RS04270, 527031.3.3123_31.peg, BTHUR0008_RS09895, cobA, 527031.3.3072_2.peg, 527031.3.3074_1.peg, 527031.3.3749_1.peg, 527031.3.3751_2.peg

Subsystem: Vitamin B12 metabolism